Organism: Drosophila melanogaster
Category: Metabolite Pathway / Metabolic

Steps:
1. NADH + Dihydroxyacetone phosphate + Hydrogen Ion => NAD + Glycerol 3-phosphate; catalyst: Glycerol-3-phosphate dehydrogenase [NAD(+)], cytoplasmic (Gpdh)
2. Pentadecanoyl-CoA + Glycerol 3-phosphate => Coenzyme A + LPA(15:0/0:0); catalyst: BcDNA.GH07066 (mino)
3. Transport: LPA(15:0/0:0) [Mitochondrial Outer Membrane] => LPA(15:0/0:0) [Endoplasmic Reticulum Membrane]
4. Stearoyl-CoA + LPA(15:0/0:0) => PA(15:0/18:0) + Coenzyme A; catalyst: 1-acyl-sn-glycerol-3-phosphate acyltransferase (Agpat1)
5. PA(15:0/18:0) + Water => DG(15:0/18:0/0:0) + Phosphate; catalyst: Phosphatidate phosphatase (wun)
6. DG(15:0/18:0/0:0) + cis-Vaccenoyl-CoA => Coenzyme A + TG(15:0/18:0/18:1(11Z)); catalyst: O-acyltransferase (CG8112)

Linked pathways:
Glycolysis via Dihydroxyacetone phosphate

Proteins:
Putative phosphatidate phosphatase (wun, Q9V576); BcDNA.GH07066 (mino, Q9Y137); O-acyltransferase (CG8112, Q8MYW9); 1-acyl-sn-glycerol-3-phosphate acyltransferase (Agpat1, Q9VYJ4); Glycerol-3-phosphate dehydrogenase [NAD(+)], cytoplasmic (Gpdh, Q9VML0)

Metabolites:
Coenzyme A; DG(15:0/18:0/0:0); Dihydroxyacetone phosphate; Glycerol 3-phosphate; Hydrogen Ion; LPA(15:0/0:0); NAD; NADH; PA(15:0/18:0); Pentadecanoyl-CoA; Phosphate; Stearoyl-CoA; TG(15:0/18:0/18:1(11Z)); Water; cis-Vaccenoyl-CoA

Summary:
A triglyceride (TG, triacylglycerol, TAG, or triacylglyceride) is an ester derived from glycerol and three fatty acids. Triglycerides are the main constituents of body fat in humans and other animals, as well as vegetable fat (Wikipedia). De novo biosynthesis of triglycerides is also known as the phosphatidic acid pathway. All membrane-localized enzymes are coloured dark green in the image. First, dihydroxyacetone phosphate (or glycerone phosphate) from glycolysis is used by the cytoplasmic enzyme glycerol-3-phosphate dehydrogenase [NAD(+)] to synthesize sn-glycerol 3-phosphate. Second, the mitochondrial outer membrane enzyme glycerol-3-phosphate acyltransferase esterifies an acyl-group to the sn-1 position of sn-glycerol 3-phosphate to form 1-acyl-sn-glycerol 3-phosphate (lysophosphatidic acid or LPA). The next three steps are localized to the endoplasmic reticulum membrane. The enzyme 1-acyl-sn-glycerol-3-phosphate acyltransferase converts LPA into phosphatidic acid (1,2-diacyl-sn-glycerol 3-phosphate) by esterifying an acyl-group to the sn-2 position of the glycerol backbone. Next, phosphatidate phosphatase catalyzes the conversion of phosphatidic acid into diacylglycerol. Last, the enzyme diacylglycerol O-acyltransferase synthesizes triacylglycerol from diacylglycerol and a fatty acyl-CoA.

References:
PMID 8944226, PMID 21676256, PMID 21985965, PMID 10731132, PMID 12537568, PMID 12537572, PMID 8985246

Pathway: De Novo Triacylglycerol Biosynthesis TG(15:0/18:0/18:1(11Z)) (SMP0095908, PW096931)